One subsystem of MCF7_ecModel_deletions_AcCoA (SysBioChalmers/EnzymeConstrained_humanModels), a genome-scale metabolic model of Homo sapiens: 21 reactions and 8 genes.

1. HMR 2114
   provitamin D3 => vitamin D3  (cytosol)
   Genes: PHOSPHO2 or PDXP

2. (No1)
   H+ [cytosol] + NADPH [cytosol] + O2 [cytosol] + vitamin D3 [cytosol] + 0.0347222 prot_Q6VVX0 [extracellular] => calcidiol [cytosol] + H2O [cytosol] + NADP+ [cytosol]
   Genes: CYP2R1

3. (arm)
   calcidiol + H+ + NADPH + O2 => pmet_HMR_2129  (cytosol)
   Genes: COQ6 or CYP2E1 or CYP4V2

4. (No1)
   calcidiol [cytosol] + H+ [cytosol] + NADPH [cytosol] + O2 [cytosol] + 0.0396825 prot_Q07973 [extracellular] => (24R)-24,25-dihydroxycalciol [cytosol] + H2O [cytosol] + NADP+ [cytosol]
   Genes: CYP24A1

5. (No1)
   (24R)-24,25-dihydroxycalciol [cytosol] + H+ [cytosol] + NADH [cytosol] + O2 [cytosol] + 0.0396825 prot_Q07973 [extracellular] => calcitetrol [cytosol] + H2O [cytosol] + NAD+ [cytosol]
   Genes: CYP24A1

6. (arm)
   calcitetrol + NADPH + O2 => pmet_HMR_2142  (cytosol)
   Genes: COQ6 or CYP2E1 or CYP4V2

7. (No1)
   H+ [mitochondria] + NADPH [mitochondria] + O2 [mitochondria] + vitamin D3 [mitochondria] + 1.17702e-05 prot_P05181 [extracellular] => calcidiol [mitochondria] + H2O [mitochondria] + NADP+ [mitochondria]
   Genes: CYP2E1

8. (No1)
   calcidiol [mitochondria] + H+ [mitochondria] + NADPH [mitochondria] + O2 [mitochondria] + 0.0396825 prot_Q07973 [extracellular] => (24R)-24,25-dihydroxycalciol [mitochondria] + H2O [mitochondria] + NADP+ [mitochondria]
   Genes: CYP24A1

9. (No1)
   (24R)-24,25-dihydroxycalciol [mitochondria] + H+ [mitochondria] + NADH [mitochondria] + O2 [mitochondria] + 0.0396825 prot_Q07973 [extracellular] => calcitetrol [mitochondria] + H2O [mitochondria] + NAD+ [mitochondria]
   Genes: CYP24A1

10. (arm)
   calcitetrol + NADPH + O2 => pmet_HMR_2143  (mitochondria)
   Genes: COQ6 or CYP2E1 or CYP4V2

11. (No1)
   calcidiol [mitochondria] + H+ [mitochondria] + NADPH [mitochondria] + O2 [mitochondria] + 198.413 prot_O15528 [extracellular] => calcitriol [mitochondria] + H2O [mitochondria] + NADP+ [mitochondria]
   Genes: CYP27B1

12. (reversible) (arm)
   calcidiol + H+ + NADPH + O2 => pmet_HMR_2130_REV  (mitochondria)
   Genes: COQ6 or CYP2E1 or CYP4V2

13. (arm)
   23s,25-dihydroxyvitamin D3 + H2O + NADP+ => pmet_HMR_2130  (mitochondria)
   Genes: COQ6 or CYP2E1 or CYP4V2

14. (arm)
   23s,25-dihydroxyvitamin D3 + H+ + NADH + O2 => pmet_HMR_2131  (cytosol)
   Genes: COQ6 or CYP2E1 or CYP4V2

15. (arm)
   23s,25-dihydroxyvitamin D3 + H+ + NADH + O2 => pmet_HMR_2132  (mitochondria)
   Genes: COQ6 or CYP2E1 or CYP4V2

16. (arm)
   23S,25,26-trihydroxyvitamin D3 + O2 => pmet_HMR_2133  (cytosol)
   Genes: COQ6 or CYP2E1 or CYP4V2

17. (arm)
   23S,25,26-trihydroxyvitamin D3 + O2 => pmet_HMR_2134  (mitochondria)
   Genes: COQ6 or CYP2E1 or CYP4V2

18. (arm)
   25-hydroxyvitamin D3-26,23-lactol + O2 => pmet_HMR_2135  (cytosol)
   Genes: COQ6 or CYP2E1 or CYP4V2

19. (arm)
   25-hydroxyvitamin D3-26,23-lactol + O2 => pmet_HMR_2136  (mitochondria)
   Genes: COQ6 or CYP2E1 or CYP4V2

20. (arm)
   24-oxo-1alpha,25-dihydroxyvitamin D3 + H+ + NADPH + O2 => pmet_HMR_2144  (cytosol)
   Genes: COQ6 or CYP2E1 or CYP4V2

21. (arm)
   24-oxo-1alpha,25-dihydroxyvitamin D3 + H+ + NADPH + O2 => pmet_HMR_2145  (mitochondria)
   Genes: COQ6 or CYP2E1 or CYP4V2

Subsystem: Vitamin D metabolism